Phenylalanine metabolism in Streptococcus agalactiae FSL S3 026
Subsystem of AGORA2 Streptococcus agalactiae FSL S3 026, a genome-scale metabolic model of Streptococcus agalactiae FSL S3 026, version 2.01. It holds 12 reactions and 17 genes.

- D-Erythrose 4-phosphate + H2O + Phosphoenolpyruvate => 2-Dehydro-3-deoxy-D-arabino-heptonate 7-phosphate + phosphate in the cytosol. 3-deoxy-D-arabino-heptulosonate 7-phosphate synthetase (EC 4.1.2.15), encoded by unknown genes and SAG0012_RS0108515. MetaNetX MNXR1486.
- 2-Dehydro-3-deoxy-D-arabino-heptonate 7-phosphate => 3-Dehydroquinate + phosphate in the cytosol. 3-dehydroquinate synthase (EC 4.2.3.4), encoded by WP_001195732.1 or SAG0012_RS0103065. MetaNetX MNXR1594.
- 3-Dehydroquinate => 3-Dehydroshikimate + H2O in the cytosol. 3-dehydroquinate dehydratase, irreversible (EC 4.2.1.10), encoded by SAG0012_RS0103060 or WP_000589158.1. MetaNetX MNXR55233.
- 3-Dehydroshikimate + H+ + NADPH <=> NADP+ + Shikimate in the cytosol. shikimate dehydrogenase (EC 1.1.1.25), encoded by SAG0012_RS0108545 or aroE [WP_001086866.1]. MetaNetX MNXR55917.
- ATP + Shikimate => ADP + H+ + Shikimate 5-phosphate in the cytosol. shikimate kinase (EC 2.7.1.71), encoded by 876138.3.626_1.peg. MetaNetX MNXR4842.
- Phosphoenolpyruvate + Shikimate 5-phosphate <=> 5-O-(1-Carboxyvinyl)-3-phosphoshikimate + phosphate in the cytosol. 3-phosphoshikimate 1-carboxyvinyltransferase (EC 2.5.1.19), encoded by 876138.3.625_6.peg. MetaNetX MNXR4464.
- 5-O-(1-Carboxyvinyl)-3-phosphoshikimate => chorismate + phosphate in the cytosol. chorismate synthase (EC 4.2.3.5), encoded by 876138.3.1538_9.peg. MetaNetX MNXR1160.
- chorismate => Prephenate in the cytosol. chorismate mutase (EC 5.4.99.5), encoded by 876138.3.1066_10.peg or 876138.3.601_10.peg. MetaNetX MNXR1159.
- L-Arogenate + Oxaloacetate <=> L-aspartate + Prephenate in the cytosol. L-arogenate:2-oxoglutarate aminotransferase (EC 2.6.1.57), encoded by 876138.3.4_18.peg or 876138.3.584_21.peg. MetaNetX MNXR8691.
- 2 L-dopa + 2 2-Oxoglutarate <=> 2 3-(4-hydroxyphenyl)pyruvate + 2 L-glutamate + O2 in the cytosol. 3,4-Dihydroxy-L-phenylalanine:2-oxoglutarate aminotransferase, encoded by WP_000158396.1.
- 2-Oxoglutarate + L-phenylalanine <=> L-glutamate + keto-phenylpyruvate in the cytosol. Phenylalanine Transaminase (EC 2.6.1.1, 2.6.1.42, 2.6.1.5, 2.6.1.57, 2.6.1.58, 2.6.1.9), encoded by 876138.3.4_18.peg or 876138.3.584_21.peg. Rhea 25155; KEGG R00694; MetaNetX MNXR102631.
- H+ + L-phenylalanine => CO2 + 2-phenylethanamine in the cytosol. L-Phenylalanine Carboxy-Lyase (EC 4.1.1.28, 4.1.1.53), encoded by WP_000019272.1 or SAG0012_RS0110400. Rhea 19720; KEGG R00699; MetaNetX MNXR102650.

Genes: 876138.3.1066_10.peg, 876138.3.601_10.peg, 876138.3.1538_9.peg, SAG0012_RS0108515, WP_000158396.1, WP_001195732.1, SAG0012_RS0103065, SAG0012_RS0103060, WP_000589158.1, 876138.3.4_18.peg, 876138.3.584_21.peg, WP_000019272.1, SAG0012_RS0110400, 876138.3.625_6.peg, SAG0012_RS0108545, aroE, 876138.3.626_1.peg